JX_bin_16_pep (JianfengLiu1/Biohydrogen_GEMs_iMeta): Murein Recycling
Organism: an organism or community that the file does not name
14 reactions and 5 genes.
The model file names no subsystems; reactions are grouped by the subsystem or pathway that their identifiers have in BiGG, VMH, KEGG or MetaCyc, so a group may be only a fragment of its pathway.

1. Murein D,D-endopeptidase (murein4px4px4p) (periplasm)
   H2O + Three disacharide linked murein units (tetrapeptide crosslinked tetrapeptide (A2pm->D-ala) & tetrapeptide corsslinked tetrapeptide (A2pm->D-ala)) (middle of chain) -> Three disacharide linked murein units (tetrapeptide crosslinked tetrapeptide (A2pm->D-ala), one uncrosslinked tetrapaptide) (middle of chain)  (periplasm)
   MetaNetX MNXR143211

2. Murein lytic transglycosylase (murein4px4p4p) (periplasm)
   Three disacharide linked murein units (tetrapeptide crosslinked tetrapeptide (A2pm->D-ala), one uncrosslinked tetrapaptide) (middle of chain) -> N-Acetyl-D-glucosamine(anhydrous)N-Acetylmuramyl-tetrapeptide + Two disacharide linked murein units, tetrapeptide corsslinked tetrapeptide (A2pm->D-ala) (middle of chain)  (periplasm)
   Genes: JX_bin_16_GM000646
   MetaNetX MNXR143248

3. N-Acetyl-D-glucosamine(anhydrous)N-Acetylmuramyl-tetrapeptide L,D-carboxypeptidase (periplasmic)
   N-Acetyl-D-glucosamine(anhydrous)N-Acetylmuramyl-tetrapeptide + H2O -> D-Alanine + N-Acetyl-D-glucosamine(anhydrous)N-Acetylmuramyl-tripeptide  (periplasm)
   MetaNetX MNXR95547

4. N-Acetyl-D-glucosamine(anhydrous)N-Acetylmuramyl-tripeptide amidase (periplasm)
   N-Acetyl-D-glucosamine(anhydrous)N-Acetylmuramyl-tripeptide + H2O -> L-alanine-D-glutamate-meso-2,6-diaminoheptanedioate + N-Acetyl-D-glucosamine(anhydrous)N-Acetylmuramic acid  (periplasm)
   MetaNetX MNXR95543

5. Tripeptide (LalaDgluMdap) transport via ABC system (periplasm)
   L-alanine-D-glutamate-meso-2,6-diaminoheptanedioate [periplasm] + ATP [cytosol] + H2O [cytosol] -> L-alanine-D-glutamate-meso-2,6-diaminoheptanedioate [cytosol] + ADP [cytosol] + H+ [cytosol] + Phosphate [cytosol]
   Genes: JX_bin_16_GM000647
   MetaNetX MNXR94970

6. L-alanyl-gamma-D-glutamyl-meso-diaminopimelate hydrolase
   L-alanine-D-glutamate-meso-2,6-diaminoheptanedioate + H2O -> Meso-2,6-Diaminoheptanedioate + L-alanine-D-glutamate  (cytosol)
   MetaNetX MNXR101002

7. L-alanyl-gamma-glutamate epimerase, EC 5.1.1.20
   L-alanine-D-glutamate <-> L-alanine-L-glutamate  (cytosol)
   Rhea 28394, 28395; KEGG R10938; MetaNetX MNXR95690

8. L-alanyl-gamma-L-glutamate peptidase, EC 3.4.13.18
   L-alanine-L-glutamate + H2O -> L-Alanine + L-Glutamate  (cytosol)
   Rhea 29335, 29336; MetaNetX MNXR101011

9. Murein D,D-endopeptidase (murein4px4p) (periplasm)
   H2O + Two disacharide linked murein units, tetrapeptide corsslinked tetrapeptide (A2pm->D-ala) (middle of chain) -> Two linked disacharide tetrapeptide murein units (uncrosslinked, middle of chain)  (periplasm)
   MetaNetX MNXR143210

10. Murein lytic transglycosylase (murein4p4p) (periplasm)
   Two linked disacharide tetrapeptide murein units (uncrosslinked, middle of chain) -> 2 N-Acetyl-D-glucosamine(anhydrous)N-Acetylmuramyl-tetrapeptide  (periplasm)
   Genes: JX_bin_16_GM000646
   MetaNetX MNXR143245

11. Murein L,D-endopeptidase (murein3px3p) (periplasm)
   H2O + Two disacharide linked murein units, tripeptide crosslinked tripeptide (A2pm->A2pm) (middle of chain) -> Two linked disacharide tripeptide murein units (uncrosslinked, middle of chain)  (periplasm)
   Genes: JX_bin_16_GM000499 or JX_bin_16_GM000726 or JX_bin_16_GM000827
   MetaNetX MNXR143242

12. Murein lytic transglycosylase (murein3p3p) (periplasm)
   Two linked disacharide tripeptide murein units (uncrosslinked, middle of chain) -> 2 N-Acetyl-D-glucosamine(anhydrous)N-Acetylmuramyl-tripeptide  (periplasm)
   Genes: JX_bin_16_GM000646
   MetaNetX MNXR143247

13. Murein L,D-endopeptidase (murein5px3p) (periplasm)
   H2O + Two disacharide linked murein units, pentapeptide corsslinked tripeptide (A2pm->A2pm) (middle of chain) -> Two linked disacharide pentapeptide and tripeptide murein units (uncrosslinked, middle of chain)  (periplasm)
   Genes: JX_bin_16_GM000499 or JX_bin_16_GM000726 or JX_bin_16_GM000827
   MetaNetX MNXR143243

14. Murein lytic transglycosylase (murein4p3p) (periplasm)
   Two linked disacharide tetrapeptide and tripeptide murein units (uncrosslinked, middle of chain) -> N-Acetyl-D-glucosamine(anhydrous)N-Acetylmuramyl-tripeptide + N-Acetyl-D-glucosamine(anhydrous)N-Acetylmuramyl-tetrapeptide  (periplasm)
   Genes: JX_bin_16_GM000646
   MetaNetX MNXR143246

Genes: JX_bin_16_GM000647, JX_bin_16_GM000499, JX_bin_16_GM000726, JX_bin_16_GM000827, JX_bin_16_GM000646